Arginine and proline metabolism in Porphyromonas gingivalis ATCC 33277
Subsystem of KBase model GCF_000010505.1, a genome-scale metabolic model of Porphyromonas gingivalis ATCC 33277. It holds 7 reactions and 3 genes.
The model file names no subsystems; reactions are grouped by the subsystem or pathway that their identifiers have in BiGG, VMH, KEGG or MetaCyc, so a group may be only a fragment of its pathway.

- 2-Oxoglutarate + Ornithine <-> L-Glutamate + L-Glutamate5-semialdehyde in the cytosol. L-Ornithine:2-oxo-acid aminotransferase (EC 2.6.1.13), encoded by rocD.
- L-Glutamate5-semialdehyde <-> H2O + H+ + 1-Pyrroline-5-carboxylate in the cytosol. L-glutamate 5-semialdehyde dehydratase (spontaneous), no gene assigned.
- NADPH + 2 H+ + 1-Pyrroline-5-carboxylate -> NADP + L-Proline in the cytosol. L-Proline:NADP+ 5-oxidoreductase (EC 1.5.1.2), no gene assigned.
- H2O + NAD + L-Glutamate5-semialdehyde -> NADH + L-Glutamate + 2 H+ in the cytosol. L-Glutamate 5-semialdehyde:NAD+ oxidoreductase (EC 1.2.1.88, 1.5.1.12), encoded by pruA.
- H2O + Agmatine -> NH3 + N-Carbamoylputrescine in the cytosol. Agmatine iminohydrolase (EC 3.5.3.12), encoded by PGN_RS01240.
- Ornithine + H+ -> CO2 + Putrescine in the cytosol. L-ornithine carboxy-lyase (putrescine-forming) (EC 4.1.1.17), no gene assigned.
- Ornithine + Carbamoylphosphate -> Phosphate + H+ + Citrulline in the cytosol. Carbamoyl-phosphate:L-ornithine carbamoyltransferase (EC 2.1.3.3), no gene assigned.

Genes: rocD, pruA, PGN_RS01240